Methionine and cysteine metabolism in Enterococcus faecium VRE 84
Subsystem of AGORA2 Enterococcus faecium VRE 84, a genome-scale metabolic model of Enterococcus faecium VRE 84, version 2.01. It holds 11 reactions and 17 genes.

reaction | equation | compartment | EC | gene rule | PMID
AHCYSNS_r: S-adenosylhomocysteine nucleosidase reversible | S-Adenosyl-L-homocysteine + Water ⇌ Adenine + S-Ribosyl-L-homocysteine | cytosol | 3.2.2.9 | SMG_RS06480 and SMG_RS06480 | -
RHCCE: S-ribosylhomocysteine cleavage enzyme | S-Ribosyl-L-homocysteine → 4,5-dihydroxy-2,3-pentanedione + L-homocysteine | cytosol | 4.4.1.21 | SMG_RS06135 | -
CYSTS: Cystathionine Beta-Synthase | L-homocysteine + L-serine → L-cystathionine + Water | cytosol | 4.2.1.22 | 1157475.3.1563_5.peg or 1157475.3.452_8.peg | -
MTHPTGHM: 5 methyltetrahydropteroyltriglutamate homocysteine S methyltransferase | 5 Methyltetrahydropteroyltri L glutamate + L-homocysteine → L-methionine + Tetrahydropteroyltri L glutamate | cytosol | 2.1.1.14 | 1157475.3.2039_20.peg or 1157475.3.704_20.peg | -
METAT: Methionine Adenosyltransferase | ATP + Water + L-methionine → S-Adenosyl-L-methionine + hydrogenphosphate + Diphosphate | cytosol | 2.5.1.6 | SMG_RS18320 | -
METSOXR1r: L-methionine-S-oxide reductase, reversible | L-Methionine Sulfoxide + Reduced thioredoxin ⇌ Water + L-methionine + Oxidized thioredoxin | cytosol | 1.8.4.13, 1.8.4.14 | SMG_RS11520 or SMG_RS05425 or SMG_RS17365 | -
CYSS3r: cysteine synthase (Thiosulfate) | O-Acetyl-L-serine + Reduced thioredoxin + thiosulfate(2-) ⇌ Acetate + L-cysteine + proton + Sulfite + Oxidized thioredoxin | cytosol | 2.5.1.47 | SMG_RS10600 | -
CYSDS: Cysteine Desulfhydrase | L-cysteine + Water → Hydrogen sulfide + Ammonium + Pyruvate | cytosol | 4.4.1.1 | SMG_RS09845 | -
CYSS: cysteine synthase | O-Acetyl-L-serine + Hydrogen sulfide → Acetate + L-cysteine + proton | cytosol | 2.5.1.47 | 1157475.3.1563_5.peg or 1157475.3.452_8.peg | -
SERATi: Serine acetyltransferase (EC 2.3.1.30) | Acetyl-CoA + L-serine → O-Acetyl-L-serine + Coenzyme A | cytosol | 2.3.1.30 | 1157475.3.3054_2.peg or 1157475.3.3074_1.peg or 1157475.3.459_3.peg | -
r0060: L-Serine Ammonia-Lyase Ec:4.3.1.17 | L-serine → Ammonium + Pyruvate | cytosol | 4.3.1.17 | SMG_RS08955 and SMG_RS08960 | -